Cardiolipin Biosynthesis CL(i-14:0/a-13:0/i-13:0/a-25:0) (SMP0060961, PW061911)

Organism: Homo sapiens
Category: Disease

Description
Cardiolipin (CL) is an important component of the inner mitochondrial membrane where it constitutes about 20% of the total lipid composition. It is essential for the optimal function of numerous enzymes that are involved in mitochondrial energy metabolism. (Wikipedia) Cardiolipin biosynthesis occurs mainly in the mitochondria, but there also exists an alternative synthesis route for CDP-diacylglycerol that takes place in the endoplasmic reticulum. This second route may supplement this pathway. All membrane-localized enzymes are coloured dark green in the image. First, dihydroxyacetone phosphate (or glycerone phosphate) from glycolysis is used by the cytosolic enzyme glycerol-3-phosphate dehydrogenase [NAD(+)] to synthesize sn-glycerol 3-phosphate. Second, the mitochondrial outer membrane enzyme glycerol-3-phosphate acyltransferase esterifies an acyl-group to the sn-1 position of sn-glycerol 3-phosphate to form 1-acyl-sn-glycerol 3-phosphate (lysophosphatidic acid or LPA). Third, the enzyme 1-acyl-sn-glycerol-3-phosphate acyltransferase converts LPA into phosphatidic acid (PA or 1,2-diacyl-sn-glycerol 3-phosphate) by esterifying an acyl-group to the sn-2 position of the glycerol backbone. PA is then transferred to the inner mitochondrial membrane to continue cardiolipin synthesis. Fourth, magnesium-dependent phosphatidate cytidylyltransferase catalyzes the conversion of PA into CDP-diacylglycerol. Fifth, CDP-diacylglycerol--glycerol-3-phosphate 3-phosphatidyltransferase synthesizes phosphatidylglycerophosphate (PGP). Sixth, phosphatidylglycerophosphatase and protein-tyrosine phosphatase dephosphorylates PGP to form phosphatidylglycerol (PG). Last, cardiolipin synthase catalyzes the synthesis of cardiolipin by transferring a phosphatidyl group from a second CDP-diacylglycerol to PG. It requires a divalent metal cation cofactor. Newly synthesized cardiolipins undergo remodeling, a process carried out by the enzyme tafazzin. A mutated tafazzin gene disrupts this post-synthetic remodeling and causes Barth syndrome (BTHS), an X-linked human disease (PMID: 16973164). BTHS patients seem to lack acyl specificity and consequently, many potential cardiolipin species can exist (PMID: 16226238).

Proteins
Phosphatidate cytidylyltransferase 2 (CDS2, O95674); Cardiolipin synthase (CRLS1, Q9UJA2); CDP-diacylglycerol--glycerol-3-phosphate 3-phosphatidyltransferase, mitochondrial (PGS1, Q32NB8); Glycerol-3-phosphate acyltransferase 1, mitochondrial (GPAM, Q9HCL2); Glycerol-3-phosphate dehydrogenase [NAD(+)], cytoplasmic (GPD1, P21695); Phosphatidylglycerophosphatase and protein-tyrosine phosphatase 1 (PTPMT1, Q8WUK0); 1-acyl-sn-glycerol-3-phosphate acyltransferase epsilon (AGPAT5, Q9NUQ2)

Metabolites
Anteisotridecanoyl-CoA; CDP-DG(i-13:0/a-25:0); CDP-DG(i-14:0/a-13:0); CL(i-14:0/a-13:0/i-13:0/a-25:0); Coenzyme A; Cytidine monophosphate; Cytidine triphosphate; Dihydroxyacetone phosphate; Glycerol 3-phosphate; Hydrogen Ion; Isotetradecanoyl-CoA; LPA(i-14:0/0:0); NAD; NADH; PA(i-14:0/a-13:0); PG(i-14:0/a-13:0); PGP(i-14:0/a-13:0); Phosphate; Pyrophosphate; Water

Steps
1. NADH + Dihydroxyacetone phosphate + Hydrogen Ion => NAD + Glycerol 3-phosphate; catalyst: Glycerol-3-phosphate dehydrogenase [NAD(+)], cytoplasmic (GPD1)
2. Isotetradecanoyl-CoA + Glycerol 3-phosphate => Coenzyme A + LPA(i-14:0/0:0); catalyst: Glycerol-3-phosphate acyltransferase 1, mitochondrial (GPAM)
3. LPA(i-14:0/0:0) + Anteisotridecanoyl-CoA => Coenzyme A + PA(i-14:0/a-13:0); catalyst: 1-acyl-sn-glycerol-3-phosphate acyltransferase epsilon (AGPAT5)
4. Cytidine triphosphate + PA(i-14:0/a-13:0) => CDP-DG(i-14:0/a-13:0) + Pyrophosphate; catalyst: Phosphatidate cytidylyltransferase 2 (CDS2); EC 2.7.7.41
5. CDP-DG(i-14:0/a-13:0) + Glycerol 3-phosphate => Cytidine monophosphate + PGP(i-14:0/a-13:0); catalyst: CDP-diacylglycerol--glycerol-3-phosphate 3-phosphatidyltransferase, mitochondrial (PGS1); EC 2.7.8.5
6. Water + PGP(i-14:0/a-13:0) => PG(i-14:0/a-13:0) + Phosphate; catalyst: Phosphatidylglycerophosphatase and protein-tyrosine phosphatase 1 (PTPMT1)
7. CDP-DG(i-13:0/a-25:0) + PG(i-14:0/a-13:0) => Cytidine monophosphate + CL(i-14:0/a-13:0/i-13:0/a-25:0); catalyst: Cardiolipin synthase (CRLS1)

Linked pathways
Glycolysis via Dihydroxyacetone phosphate

References
PMID 16678169, PMID 21173190, PMID 22409430, PMID 18238778, PMID 16460752, PMID 24549054, PMID 7772607, PMID 14702039, PMID 17974005